beta-Alanine metabolism in an organism or community that the file does not name
Subsystem of FNEF8-bin_7 (celawson87/reverseEcology), a genome-scale metabolic model of an organism or community that the file does not name. It holds 5 reactions and 8 genes.
The model file names no subsystems; reactions are grouped by the subsystem or pathway that their identifiers have in BiGG, VMH, KEGG or MetaCyc, so a group may be only a fragment of its pathway.

reaction | equation | compartment | EC | gene rule | PMID
3 Oxopropanoate NAD oxidoreductase decarboxylating CoA acetylating | NAD + CoA + 3-Oxopropanoate ⇌ NADH + CO2 + Acetyl-CoA | cytosol | 1.2.1.18, 1.2.1.27 | FNEF8-bin_7_CDS_3215 | -
N-Acetyl-beta-alanine amidohydrolase | H2O + N-Acetyl-beta-alanine ⇌ Acetate + beta-Alanine | cytosol | 3.5.1.21 | FNEF8-bin_7_CDS_2974 | -
3 aminopropanal NAD oxidoreductase | NADH + 2 H+ + beta-Alanine ⇌ H2O + NAD + 3-Aminopropanal | cytosol | 1.2.1.-, 1.2.1.19, 1.2.1.3 | FNEF8-bin_7_CDS_2046 or FNEF8-bin_7_CDS_2776 or FNEF8-bin_7_CDS_3968 or FNEF8-bin_7_CDS_2461 | -
3-Hydroxypropionyl-CoA hydro-lyase | 3-Hydroxypropanoyl-CoA ⇌ H2O + Acrylyl-CoA | cytosol | 4.2.1.116, 4.2.1.17 | FNEF8-bin_7_CDS_2613 | -
beta alanyl CoA ammonia lyase acryloyl CoA forming | beta-Alanyl-CoA ⇌ NH3 + Acrylyl-CoA | cytosol | 4.3.1.6 | FNEF8-bin_7_CDS_3143 | -

Genes: FNEF8-bin_7_CDS_3215, FNEF8-bin_7_CDS_2974, FNEF8-bin_7_CDS_2613, FNEF8-bin_7_CDS_3143, FNEF8-bin_7_CDS_2046, FNEF8-bin_7_CDS_2776, FNEF8-bin_7_CDS_3968, FNEF8-bin_7_CDS_2461